Cofactor and Prosthetic Group Biosynthesis in an organism or community that the file does not name
Subsystem of bin36.mdl (vicru93/Community-scale-metabolic-modelling-in-AD), a genome-scale metabolic model of an organism or community that the file does not name. It holds 5 reactions.
The model file names no subsystems; reactions are grouped by the subsystem or pathway that their identifiers have in BiGG, VMH, KEGG or MetaCyc, so a group may be only a fragment of its pathway.

1. 2-octaprenyl-6-methoxyphenol hydroxylase (anaerobic) (rxn09043_c0)
   2-Octaprenyl-6-methoxyphenol + 3 H2O + 2 ATP + NAD -> 2-Octaprenyl-6-methoxy-1,4-benzoquinol + NADH + 2 ADP + 2 Phosphate + 3 H+  (cytosol)
   MetaNetX MNXR138672

2. protoporphyrinogen oxidase (anaerobic) (rxn09180_c0), EC 1.3.3.4
   ProtoporphyrinogenIX + 3 Fumarate -> Protoporphyrin + 3 Succinate  (cytosol)
   MetaNetX MNXR103130

3. 2-Octaprenyl-3-methyl-6-methoxy-1,4-benzoquinol hydroxylase (anaerobic) (rxn09041_c0)
   2-Octaprenyl3-methyl-6-methoxy- 1,4-benzoquinol + 3 H2O + 2 ATP + NAD -> NADH + 2 ADP + 2 Phosphate + 3 H+ + 2-Octaprenyl-3-methyl-5-hydroxy-6-methoxy-1,4-benzoquinol  (cytosol)
   MetaNetX MNXR138670

4. 2-Octaprenylphenol hydroxylase (anaerobic) (rxn09045_c0)
   2-Octaprenylphenol + 3 H2O + 2 ATP + NAD -> 2-Octaprenyl-6-hydroxyphenol + NADH + 2 ADP + 2 Phosphate + 3 H+  (cytosol)
   MetaNetX MNXR102204

5. pyridoxine 5'-phosphate oxidase (anaerboic (rxn09071_c0)
   NAD + Pyridoxine phosphate -> NADH + Pyridoxal phosphate + H+  (cytosol)
   MetaNetX MNXR102437